Pathway: Nitrogen cycle - Bacillus thuringiensis Al Hakam
KEGG pathway btl01310
Organism: Bacillus thuringiensis Al Hakam (Prokaryotes > Bacteria > Bacilli > Bacillus)
Projected from a reference pathway through KEGG orthologs, so not all of it need apply to this organism.
Class: Pathway map

Assimilatory nitrate reduction, nitrate => ammonia (module M00531, partly present)
Step 1: Nitrate => Nitrite. Nitrite + Acceptor + H2O <=> Nitrate + Reduced acceptor (R00798, EC 1.7.99.-). Catalysed by nitrate reductase / nitrite oxidoreductase, alpha subunit: BALH_1887; nitrate reductase / nitrite oxidoreductase, beta subunit: BALH_1889; nitrate reductase gamma subunit: BALH_1891.
Step 2: Nitrite => Ammonia. Ammonia + 2 H2O + 6 Oxidized ferredoxin <=> Nitrite + 6 Reduced ferredoxin + 6 H+ (R00790, EC 1.7.7.1). Catalysed by ferredoxin-nitrite reductase: BALH_1279. Alternatively: Ammonia + 3 NAD+ + 2 H2O <=> Nitrite + 3 NADH + 3 H+ (R00787, EC 1.7.1.4). Catalysed by nitrite reductase [NAD(P)H] small subunit: BALH_1906; nitrite reductase [NAD(P)H] large subunit: nirB (BALH_1907). Alternatively: Ammonia + 3 NADP+ + 2 H2O <=> Nitrite + 3 NADPH + 3 H+ (R00789, EC 1.7.1.4). Catalysed by nitrite reductase [NAD(P)H] small subunit: BALH_1906; nitrite reductase [NAD(P)H] large subunit: nirB.

Further reactions
Nitrate => Nitrite. Nitrate + Hydroquinone <=> Nitrite + Quinone + H2O (R09497, EC 1.7.5.1). Catalysed by nitrate reductase / nitrite oxidoreductase, alpha subunit: BALH_1887; nitrate reductase / nitrite oxidoreductase, beta subunit: BALH_1889; nitrate reductase gamma subunit: BALH_1891.
